Glycolysis / Gluconeogenesis - Acinetobacter baumannii ACICU
KEGG pathway abc00010
Organism: Acinetobacter baumannii ACICU (Prokaryotes > Bacteria > other Gammaproteobacteria > Acinetobacter)
Derived from the reference map by orthology, which does not show that the pathway is active here.
Class: Metabolism > Carbohydrate metabolism

Glycolysis is the process of converting glucose into pyruvate and generating small amounts of ATP (energy) and NADH (reducing power). It is a central pathway that produces important precursor metabolites: six-carbon compounds of glucose-6P and fructose-6P and three-carbon compounds of glycerone-P, glyceraldehyde-3P, glycerate-3P, phosphoenolpyruvate, and pyruvate. Acetyl-CoA, another important precursor metabolite, is produced by oxidative decarboxylation of pyruvate. When the enzyme genes of this pathway are examined in completely sequenced genomes, the reaction steps of three-carbon compounds from glycerone-P to pyruvate form a conserved core module, which is found in almost all organisms and which sometimes contains operon structures in bacterial genomes. Gluconeogenesis is a synthesis pathway of glucose from noncarbohydrate precursors. It is essentially a reversal of glycolysis with minor variations of alternative paths.

## Gluconeogenesis, oxaloacetate => fructose-6P (module M00003, complete in this genome)
Step 1: Oxaloacetate => Phosphoenolpyruvate. GTP + Oxaloacetate <=> GDP + Phosphoenolpyruvate + CO2 (R00431, EC 4.1.1.32). Catalysed by phosphoenolpyruvate carboxykinase (GTP): ACICU_02913. Alternatively: ITP + Oxaloacetate <=> IDP + Phosphoenolpyruvate + CO2 (R00726, EC 4.1.1.32). Catalysed by phosphoenolpyruvate carboxykinase (GTP): ACICU_02913.
Step 2: Phosphoenolpyruvate <=> 2-Phospho-D-glycerate. 2-Phospho-D-glycerate <=> Phosphoenolpyruvate + H2O (R00658, EC 4.2.1.11). Catalysed by enolase 1/2/3: ACICU_02007.
Step 3: 2-Phospho-D-glycerate <=> 3-Phospho-D-glycerate (R01518, EC 5.4.2.12). Catalysed by 2,3-bisphosphoglycerate-independent phosphoglycerate mutase: ACICU_00255.
Step 4: 3-Phospho-D-glycerate <=> 3-Phospho-D-glyceroyl phosphate. ATP + 3-Phospho-D-glycerate <=> ADP + 3-Phospho-D-glyceroyl phosphate (R01512, EC 2.7.2.3). Catalysed by phosphoglycerate kinase: ACICU_01590.
Step 5: 3-Phospho-D-glyceroyl phosphate <=> D-Glyceraldehyde 3-phosphate. D-Glyceraldehyde 3-phosphate + Orthophosphate + NAD+ <=> 3-Phospho-D-glyceroyl phosphate + NADH + H+ (R01061, EC 1.2.1.12). Catalysed by glyceraldehyde 3-phosphate dehydrogenase (phosphorylating): ACICU_02779, ACICU_01155.
Step 6: D-Glyceraldehyde 3-phosphate <=> Glycerone phosphate (R01015, EC 5.3.1.1). Catalysed by triosephosphate isomerase (TIM): ACICU_00346.
Step 7: Glycerone phosphate + D-Glyceraldehyde 3-phosphate <=> D-Fructose 1,6-bisphosphate. D-Fructose 1,6-bisphosphate <=> Glycerone phosphate + D-Glyceraldehyde 3-phosphate (R01068, EC 4.1.2.13). Catalysed by fructose-bisphosphate aldolase, class II: ACICU_01592.
Step 8: D-Fructose 1,6-bisphosphate => D-Fructose 6-phosphate. D-Fructose 1,6-bisphosphate + H2O <=> D-Fructose 6-phosphate + Orthophosphate (R00762, EC 3.1.3.11). Catalysed by fructose-1,6-bisphosphatase I: ACICU_02839.

## Pyruvate oxidation, pyruvate => acetyl-CoA (module M00307, complete in this genome)
Step 1: Pyruvate + Thiamin diphosphate => 2-(alpha-Hydroxyethyl)thiamine diphosphate. Pyruvate + Thiamin diphosphate <=> 2-(alpha-Hydroxyethyl)thiamine diphosphate + CO2 (R00014, EC 1.2.4.1). Catalysed by pyruvate dehydrogenase E1 component: ACICU_03525.
Step 2: 2-(alpha-Hydroxyethyl)thiamine diphosphate + Enzyme N6-(lipoyl)lysine <=> [Dihydrolipoyllysine-residue acetyltransferase] S-acetyldihydrolipoyllysine + Thiamin diphosphate (R03270, EC 1.2.4.1). Catalysed by pyruvate dehydrogenase E1 component: ACICU_03525.
Step 3: [Dihydrolipoyllysine-residue acetyltransferase] S-acetyldihydrolipoyllysine <=> Acetyl-CoA + Enzyme N6-(dihydrolipoyl)lysine. Acetyl-CoA + Enzyme N6-(dihydrolipoyl)lysine <=> CoA + [Dihydrolipoyllysine-residue acetyltransferase] S-acetyldihydrolipoyllysine (R02569, EC 2.3.1.12). Catalysed by pyruvate dehydrogenase E2 component (dihydrolipoyllysine-residue acetyltransferase): ACICU_01737, ACICU_03524.
- Alternative to steps 1-3: Pyruvate => Acetyl-CoA. Pyruvate + CoA + NAD+ <=> Acetyl-CoA + CO2 + NADH + H+ (R00209, EC 1.2.1.104). Catalysed by pyruvate dehydrogenase E1 component: ACICU_03525; dihydrolipoyl dehydrogenase: ACICU_03185, ACICU_02953, ACICU_01738; pyruvate dehydrogenase E2 component (dihydrolipoyllysine-residue acetyltransferase): ACICU_01737, ACICU_03524.
Step 4: Enzyme N6-(dihydrolipoyl)lysine <=> Enzyme N6-(lipoyl)lysine. Enzyme N6-(dihydrolipoyl)lysine + NAD+ <=> Enzyme N6-(lipoyl)lysine + NADH + H+ (R07618, EC 1.8.1.4). Catalysed by dihydrolipoyl dehydrogenase: ACICU_03185, ACICU_02953, ACICU_01738.

## Further reactions
- alpha-D-Glucose 6-phosphate <=> D-Fructose 6-phosphate (R13199, EC 5.3.1.9). Catalysed by glucose-6-phosphate isomerase: ACICU_00090.
- alpha-D-Glucose <=> beta-D-Glucose (R01602, EC 5.1.3.3). Catalysed by aldose 1-epimerase: ACICU_00926.
- alpha-D-Glucose 6-phosphate <=> beta-D-Glucose 6-phosphate (R02739, EC 5.3.1.9). Catalysed by glucose-6-phosphate isomerase: ACICU_00090.
- alpha-D-Glucose 6-phosphate <=> beta-D-Fructose 6-phosphate (R02740, EC 5.3.1.9). Catalysed by glucose-6-phosphate isomerase: ACICU_00090.
- D-Glyceraldehyde 3-phosphate => 3-Phospho-D-glycerate. D-Glyceraldehyde 3-phosphate + NADP+ + H2O <=> 3-Phospho-D-glycerate + NADPH + H+ (R01058, EC 1.2.1.9). Catalysed by glyceraldehyde-3-phosphate dehydrogenase (NADP+): ACICU_00498.
- Pyruvate <=> Phosphoenolpyruvate. ATP + Pyruvate + H2O <=> AMP + Phosphoenolpyruvate + Orthophosphate (R00199, EC 2.7.9.2). Catalysed by pyruvate, water dikinase: ACICU_02367.
- Acetate => Acetyl-CoA. ATP + Acetate + CoA <=> AMP + Diphosphate + Acetyl-CoA (R00235, EC 6.2.1.1). Catalysed by acetyl-CoA synthetase: ACICU_00131, ACICU_03505, ACICU_02347.
- Acetaldehyde <=> Acetate. Acetaldehyde + NAD+ + H2O <=> Acetate + NADH + H+ (R00710, EC 1.2.1.3). Catalysed by aldehyde dehydrogenase (NAD+): ACICU_02609.
- Acetaldehyde <=> Acetate. Acetaldehyde + NADP+ + H2O <=> Acetate + NADPH + H+ (R00711, EC 1.2.1.-). Catalysed by aldehyde dehydrogenase: ACICU_02298.
- Ethanol <=> Acetaldehyde. Ethanol + NADP+ <=> Acetaldehyde + NADPH + H+ (R00746, EC 1.1.1.2). Catalysed by alcohol/geraniol dehydrogenase (NADP+): ACICU_03634; alcohol dehydrogenase (NADP+): ACICU_01877.
- Ethanol <=> Acetaldehyde. Ethanol + NAD+ <=> Acetaldehyde + NADH + H+ (R00754, EC 1.1.1.1). Catalysed by alcohol dehydrogenase: ACICU_02973, ACICU_02245; S-(hydroxymethyl)glutathione dehydrogenase / alcohol dehydrogenase: ACICU_01808; alcohol dehydrogenase: ACICU_02295.
- D-Glucose 1-phosphate <=> alpha-D-Glucose 6-phosphate (R00959, EC 5.4.2.2). Catalysed by phosphomannomutase / phosphoglucomutase: ACICU_00838.

## Compounds on the reference map, across all species
Pyruvate; Acetyl-CoA; D-Glucose; Acetate; Oxaloacetate; Thiamin diphosphate; Phosphoenolpyruvate; Acetaldehyde; D-Fructose 6-phosphate; D-Glucose 1-phosphate; Glycerone phosphate; D-Glyceraldehyde 3-phosphate; (S)-Lactate; 3-Phospho-D-glycerate; beta-D-Glucose; 3-Phospho-D-glyceroyl phosphate; alpha-D-Glucose; D-Fructose 1,6-bisphosphate; Ethanol; 2-Phospho-D-glycerate; alpha-D-Glucose 6-phosphate; 2,3-Bisphospho-D-glycerate; beta-D-Glucose 6-phosphate; Salicin; 2-(alpha-Hydroxyethyl)thiamine diphosphate; Arbutin; Arbutin 6-phosphate; Salicin 6-phosphate; Enzyme N6-(lipoyl)lysine; Enzyme N6-(dihydrolipoyl)lysine; [Dihydrolipoyllysine-residue acetyltransferase] S-acetyldihydrolipoyllysine

## Modules complete in this genome
- Gluconeogenesis, oxaloacetate => fructose-6P (M00003)
- Pyruvate oxidation, pyruvate => acetyl-CoA (M00307)

## Related pathways
- Citrate cycle (TCA cycle); Pentose phosphate pathway; Starch and sucrose metabolism; Pyruvate metabolism; Propanoate metabolism; Carbon fixation by Calvin cycle
